Glycine, serine, alanine, and threonine metabolism in Escherichia coli 2726950
Subsystem of AGORA2 Escherichia coli 2726950, a genome-scale metabolic model of Escherichia coli 2726950, version 2.01. It holds 20 reactions and 34 genes.

1. aspartate kinase, irreversible
   L-aspartate + ATP => 4-Phospho-L-aspartate + ADP  (cytosol)
   Genes: 1116123.3.4533.peg or 1116123.3.4606.peg or 1116123.3.5058.peg

2. aspartate-semialdehyde dehydrogenase, EC 1.2.1.11
   L-Aspartate 4-semialdehyde + NADP+ + phosphate <=> 4-Phospho-L-aspartate + H+ + NADPH  (cytosol)
   Genes: 1116123.3.4010_2.peg

3. choline dehydrogenase, EC 1.1.1.-, 1.1.1.1
   Choline + NAD+ => betaine aldehyde + H+ + NADH  (cytosol)
   Genes: EC2726950_RS03245 or (WP_000741518.1 or EC2726950_RS08260 or EC2726950_RS24820 or WP_001058802.1 or EC2726950_RS09335 or EC2726950_RS21255 or EC2726950_RS03320)

4. betaine-aldehyde dehydrogenase, EC 1.2.1.8
   betaine aldehyde + H2O + NAD+ => glycine betaine + 2 H+ + NADH  (cytosol)
   Genes: EC2726950_RS03250

5. betaine-aldehyde dehydrogenase, EC 1.2.1.8
   betaine aldehyde + H2O + NADP+ => glycine betaine + 2 H+ + NADPH  (cytosol)
   Genes: EC2726950_RS03250

6. homoserine dehydrogenase (NADH), EC 1.1.1.3
   L-homoserine + NAD+ <=> L-Aspartate 4-semialdehyde + H+ + NADH  (cytosol)
   Genes: 1116123.3.4533_1.peg or 1116123.3.5058_1.peg

7. homoserine dehydrogenase (NADPH), EC 1.1.1.3
   L-homoserine + NADP+ <=> L-Aspartate 4-semialdehyde + H+ + NADPH  (cytosol)
   Genes: 1116123.3.4533.peg or 1116123.3.5058.peg

8. homoserine kinase, EC 2.7.1.39
   ATP + L-homoserine => ADP + H+ + O-phosphonato-L-homoserine(2-)  (cytosol)
   Genes: 1116123.3.5059_6.peg

9. Threonine Synthase, EC 4.2.3.1
   H2O + O-phosphonato-L-homoserine(2-) => phosphate + L-threonine  (cytosol)
   Genes: 1116123.3.5060.peg

10. Threonine aldolase
   L-threonine => Acetaldehyde + Glycine  (cytosol)
   Genes: 1116123.3.1180.peg

11. glycine-cleavage complex, EC 1.4.4.2
   Glycine + H+ + Lipoylprotein => S-Aminomethyldihydrolipoylprotein + CO2  (cytosol)
   Genes: EC2726950_RS17335

12. glycine cleavage complex, EC 2.1.2.10
   S-Aminomethyldihydrolipoylprotein + 5,6,7,8-Tetrahydrofolate => Dihydrolipolprotein + 5,10-Methylenetetrahydrofolate + Ammonium  (cytosol)
   Genes: (EC2726950_RS17340 and EC2726950_RS17345) or (EC2726950_RS15235 or WP_001028612.1)

13. glycine-cleavage complex, EC 1.8.1.4
   Dihydrolipolprotein + NAD+ => H+ + Lipoylprotein + NADH  (cytosol)
   Genes: EC2726950_RS02040 or (EC2726950_RS17335 and EC2726950_RS17340) or unknown genes and EC2726950_RS17340)

14. Glycine Hydroxymethyltransferase, Reversible, EC 2.1.2.1
   L-serine + 5,6,7,8-Tetrahydrofolate <=> Glycine + H2O + 5,10-Methylenetetrahydrofolate  (cytosol)
   Genes: 1116123.3.3026.peg

15. glycine C-acetyltransferase, EC 2.3.1.29
   Acetyl-CoA + Glycine <=> L-2-amino-3-oxobutanoic acid + CoA  (cytosol)
   Genes: 1116123.3.3541_5.peg or 1116123.3.4205_4.peg

16. L-threonine dehydrogenase, EC 1.1.1.103
   NAD+ + L-threonine => L-2-amino-3-oxobutanoic acid + H+ + NADH  (cytosol)
   Genes: 1116123.3.4204.peg

17. L-Threonine Deaminase, EC 4.3.1.19
   L-threonine => 2-Oxobutanoate + Ammonium  (cytosol)
   Genes: 1116123.3.3687_2.peg or 1116123.3.4360_3.peg

18. Phosphoserine Transaminase, EC 2.6.1.52
   3-phosphonatooxypyruvate(3-) + L-glutamate => 2-Oxoglutarate + O-Phospho-L-serine  (cytosol)
   Genes: 1116123.3.1221_2.peg

19. Phosphoserine Phosphatase (L-Serine), EC 3.1.3.3
   H2O + O-Phospho-L-serine => phosphate + L-serine  (cytosol)
   Genes: 1116123.3.5041_4.peg

20. d_Serine deaminase, EC 4.3.1.18
   D-serine => Ammonium + Pyruvate  (cytosol)
   Genes: EC2726950_RS14575 or WP_000426427.1

Genes: 1116123.3.4010_2.peg, 1116123.3.4533.peg, 1116123.3.4606.peg, 1116123.3.5058.peg, EC2726950_RS03250, EC2726950_RS03245, WP_000741518.1, EC2726950_RS08260, EC2726950_RS24820, WP_001058802.1, EC2726950_RS09335, EC2726950_RS21255, EC2726950_RS03320, EC2726950_RS17335, EC2726950_RS17340, EC2726950_RS17345, EC2726950_RS15235, WP_001028612.1, EC2726950_RS02040, 1116123.3.3026.peg, 1116123.3.3541_5.peg, 1116123.3.4205_4.peg, 1116123.3.4533_1.peg, 1116123.3.5058_1.peg, 1116123.3.5059_6.peg, 1116123.3.1221_2.peg, 1116123.3.5041_4.peg, EC2726950_RS14575, WP_000426427.1, 1116123.3.1180.peg, 1116123.3.4204.peg, 1116123.3.3687_2.peg, 1116123.3.4360_3.peg, 1116123.3.5060.peg